A KEGG organism pathway
Organism: Glutamicibacter creatinolyticus (Prokaryotes > Bacteria > Actinomycetota > Glutamicibacter)
The steps and any description are KEGG's general ones. This genome's genes are matched to them by orthology.

## Reaction sequence 1 (genes listed for only part of it)
Step 1: Nitrate => Nitrite. Nitrite + Acceptor + H2O <=> Nitrate + Reduced acceptor (R00798, EC 1.7.99.-). Catalysed by nitrate reductase / nitrite oxidoreductase, alpha subunit: GcLGCM259_0365; nitrate reductase / nitrite oxidoreductase, beta subunit: narH (GcLGCM259_0364); nitrate reductase gamma subunit: GcLGCM259_0362.
Step 2: Nitrite => Nitric oxide. Nitric oxide + H2O + Ferricytochrome c <=> Nitrite + Ferrocytochrome c + H+ (R00783, EC 1.7.2.1). Catalysed by nitrite reductase (NO-forming): aniA (GcLGCM259_1878). Alternatively: Nitric oxide + H2O + Oxidized azurin <=> Nitrite + Reduced azurin + H+ (R00785, EC 1.7.2.1). Catalysed by nitrite reductase (NO-forming): aniA.
Step 3: Nitric oxide => Nitrous oxide. Reaction R00294. No gene is listed for this step.
Step 4: Nitrous oxide => Nitrogen. Reaction R02804. No gene is listed for this step.

## Further reactions
- Nitrate => Nitrite. Nitrate + Hydroquinone <=> Nitrite + Quinone + H2O (R09497, EC 1.7.5.1). Catalysed by nitrate reductase / nitrite oxidoreductase, alpha subunit: GcLGCM259_0365; nitrate reductase / nitrite oxidoreductase, beta subunit: narH; nitrate reductase gamma subunit: GcLGCM259_0362.

Name of this pathway: Nitrogen cycle - Glutamicibacter creatinolyticus
KEGG pathway gcr01310
Class: Pathway map
